Central Metabolism in an organism or community that the file does not name
Subsystem of SRR9205966.asm1 (Gibbons-Lab/2021_microbiome_course_data), a genome-scale metabolic model of an organism or community that the file does not name. It holds 8 reactions and 12 genes.
The model file names no subsystems; reactions are grouped by the subsystem or pathway that their identifiers have in BiGG, VMH, KEGG or MetaCyc, so a group may be only a fragment of its pathway.

1. 1,3-propanediol dehydrogenase (13PPDH), EC 1.1.1.202
   3-Hydroxypropanal + H+ + Nicotinamide adenine dinucleotide - reduced ⇌ 1,3-Propanediol + Nicotinamide adenine dinucleotide  (cytosol)
   Genes: k141_55_27

2. Glycerol-3-phosphate dehydrogenase (FAD) (G3PD), EC 1.1.5.3, 1.1.99.5
   Flavin adenine dinucleotide oxidized + Glycerol 3-phosphate ⇌ Dihydroxyacetone phosphate + Flavin adenine dinucleotide reduced  (cytosol)
   Genes: k141_30_10

3. Isobutyryl-CoA mutase (IBTMr), EC 5.4.99.13
   Butanoyl-CoA ⇌ Isobutyryl-CoA  (cytosol)
   Genes: k141_29_29

4. Inositol 2-dehydrogenase (INS2D), EC 1.1.1.18
   Myo-Inositol + Nicotinamide adenine dinucleotide → 2-Inosose + H+ + Nicotinamide adenine dinucleotide - reduced  (cytosol)
   Genes: k141_1_46 or k141_64_112 or k141_64_114

5. 3-oxoacid CoA-transferase (Succinyl-CoA: acetoacetate) (OCOAT1), EC 2.8.3.5
   Acetoacetate + Succinyl-CoA ⇌ Acetoacetyl-CoA + Succinate  (cytosol)
   Genes: k141_51_4 or k141_69_32

6. Fumarate reductase / succinate dehydrogenase (irreversible) (periplasmic, membrane potential dissipating) (FRD2rpp)
   2 H+ [periplasm] + Menaquinone 8 [cytosol] + Succinate [cytosol] → Fumarate [cytosol] + 2 H+ [cytosol] + Menaquinol 8 [cytosol]
   Genes: k141_1_71 and k141_1_72 and k141_1_73

7. Pyruvate,phosphate dikinase. (PPDK), EC 2.7.9.1
   ATP + Phosphate + Pyruvate → AMP + H+ + Phosphoenolpyruvate + Diphosphate  (cytosol)
   Genes: k141_12_2

8. Vinylacetyl-CoA Delta-isomerase (VACOAI), EC 5.3.3.3
   Vinylacetyl-CoA ⇌ Crotonoyl-CoA  (cytosol)

Genes: k141_55_27, k141_1_71, k141_1_72, k141_1_73, k141_30_10, k141_29_29, k141_1_46, k141_64_112, k141_64_114, k141_51_4, k141_69_32, k141_12_2